One subsystem of AGORA2 Clostridium botulinum B1 str Okra, a genome-scale metabolic model of Clostridium botulinum B1 str Okra, version 2.01: 4 reactions and 15 genes.

- CDP-3,6-dideoxy-D-glucose <-> CDP-3,6-dideoxy-D-mannose in the cytosol. CDP-3,6-dideoxy-D-glucose 2-epimerase, encoded by WP_003405050.1 or WP_003403670.1 or CLD_RS00920 or WP_003399234.1 or CLD_RS13705.
- dTTP + D-Glucose 1-phosphate + H+ -> dTDP-glucose(2-) + Diphosphate in the cytosol. Glucose-1-Phosphate Thymidylyltransferase (EC 2.7.7.24), encoded by CLD_RS13665 or WP_003399228.1 or CLD_RS10215 or WP_003402018.1.
- dTDP-glucose(2-) -> dTDP-4-dehydro-6-deoxy-alpha-D-glucose(2-) + H2O in the cytosol. DTDPglucose 4, 6-Dehydratase (EC 4.2.1.46), encoded by CLD_RS13655 or CLD_RS10220 or WP_003399226.1 or WP_015957809.1.
- ATP + alpha-D-Ribose 5-phosphate <-> ADP + H+ + D-Ribose 1,5-bisphosphate in the cytosol. ATP:D-ribose-5-phosphate 1-phosphotransferase, encoded by WP_003405033.1 or CLD_RS00855.

Genes: WP_003405050.1, WP_003403670.1, CLD_RS00920, WP_003399234.1, CLD_RS13705, CLD_RS13665, WP_003399228.1, CLD_RS10215, WP_003402018.1, WP_003405033.1, CLD_RS00855, CLD_RS13655, CLD_RS10220, WP_003399226.1, WP_015957809.1

Subsystem: Nucleotide sugar metabolism